De Novo Triacylglycerol Biosynthesis TG(i-21:0/18:0/i-14:0) (SMP0040931, PW041835)

Organism: Homo sapiens
Category: Metabolic

Summary:
A triglyceride (TG, triacylglycerol, TAG, or triacylglyceride) is an ester derived from glycerol and three fatty acids. Triglycerides are the main constituents of body fat in humans and other animals, as well as vegetable fat. They are also present in the blood to enable the bidirectional transference of adipose fat and blood glucose from the liver, and are a major component of human skin oils. (Wikipedia) De novo biosynthesis of triglycerides is also known as the phosphatidic acid pathway, and it is mainly associated with the liver and adipose tissue. All membrane-localized enzymes are coloured dark green in the image. First, dihydroxyacetone phosphate (or glycerone phosphate) from glycolysis is used by the cytosolic enzyme glycerol-3-phosphate dehydrogenase [NAD(+)] to synthesize sn-glycerol 3-phosphate. Second, the mitochondrial outer membrane enzyme glycerol-3-phosphate acyltransferase esterifies an acyl-group to the sn-1 position of sn-glycerol 3-phosphate to form 1-acyl-sn-glycerol 3-phosphate (lysophosphatidic acid or LPA). The next three steps are localized to the endoplasmic reticulum membrane. The enzyme 1-acyl-sn-glycerol-3-phosphate acyltransferase converts LPA into phosphatidic acid (1,2-diacyl-sn-glycerol 3-phosphate) by esterifying an acyl-group to the sn-2 position of the glycerol backbone. Next, magnesium-dependent phosphatidate phosphatase catalyzes the conversion of phosphatidic acid into diacylglycerol. Last, the enzyme diacylglycerol O-acyltransferase synthesizes triacylglycerol from diacylglycerol and a fatty acyl-CoA.

Proteins:
Glycerol-3-phosphate acyltransferase 1, mitochondrial (GPAM, Q9HCL2); Glycerol-3-phosphate dehydrogenase [NAD(+)], cytoplasmic (GPD1, P21695); 1-acyl-sn-glycerol-3-phosphate acyltransferase alpha (AGPAT1, Q99943); Diacylglycerol O-acyltransferase 1 (DGAT1, O75907); Phosphatidate phosphatase LPIN1 (LPIN1, Q14693)

Metabolites:
Coenzyme A; DG(i-21:0/18:0/0:0); Dihydroxyacetone phosphate; Glycerol 3-phosphate; Hydrogen Ion; Isoheneicosanoyl-CoA; Isotetradecanoyl-CoA; LPA(i-21:0/0:0); NAD; NADH; PA(i-21:0/18:0); Phosphate; Stearoyl-CoA; TG(i-21:0/18:0/i-14:0); Water

Reactions and transport:
1. NADH + Dihydroxyacetone phosphate + Hydrogen Ion => NAD + Glycerol 3-phosphate; catalysed by Glycerol-3-phosphate dehydrogenase [NAD(+)], cytoplasmic (GPD1)
2. Isoheneicosanoyl-CoA + Glycerol 3-phosphate => Coenzyme A + LPA(i-21:0/0:0); catalysed by Glycerol-3-phosphate acyltransferase 1, mitochondrial (GPAM)
3. Stearoyl-CoA + LPA(i-21:0/0:0) => Coenzyme A + PA(i-21:0/18:0); catalysed by 1-acyl-sn-glycerol-3-phosphate acyltransferase alpha (AGPAT1)
4. Water + PA(i-21:0/18:0) => DG(i-21:0/18:0/0:0) + Phosphate; catalysed by Phosphatidate phosphatase LPIN1 (LPIN1)
5. DG(i-21:0/18:0/0:0) + Isotetradecanoyl-CoA => Coenzyme A + TG(i-21:0/18:0/i-14:0); catalysed by Diacylglycerol O-acyltransferase 1 (DGAT1)

Linked pathways:
Glycolysis via Dihydroxyacetone phosphate

References:
PMID 18238778, PMID 21873652, PMID 16214399, PMID 8944226, PMID 24549054, PMID 7772607, PMID 14702039, PMID 17974005